Pathway: Glycerophospholipid metabolism - Metamycoplasma hominis ATCC 27545
KEGG pathway mhom00564
Organism: Metamycoplasma hominis ATCC 27545 (Prokaryotes > Bacteria > Mycoplasmatota > Metamycoplasma)
The steps and any description are KEGG's general ones. This genome's genes are matched to them by orthology.
Class: Metabolism > Lipid metabolism

[Reactions]
- Phosphatidate => CDP-diacylglycerol. CTP + Phosphatidate <=> Diphosphate + CDP-diacylglycerol (R01799, EC 2.7.7.41). Catalysed by phosphatidate cytidylyltransferase: cdsA (MLBD4_02755).
- sn-Glycerol 3-phosphate <=> Glycerone phosphate. sn-Glycerol 3-phosphate + NAD+ <=> Glycerone phosphate + NADH + H+ (R00842, EC 1.1.1.94). Catalysed by glycerol-3-phosphate dehydrogenase (NAD(P)+): gpsA (MLBD4_00955).
- 1-Acyl-sn-glycerol 3-phosphate => Phosphatidate. Phosphatidate + CoA <=> 1-Acyl-sn-glycerol 3-phosphate + Acyl-CoA (R02241, EC 2.3.1.51). Catalysed by 1-acyl-sn-glycerol-3-phosphate acyltransferase: plsC (MLBD4_00195).
- sn-Glycerol 3-phosphate <=> Glycerone phosphate. sn-Glycerol 3-phosphate + NADP+ <=> Glycerone phosphate + NADPH + H+ (R00844, EC 1.1.1.94). Catalysed by glycerol-3-phosphate dehydrogenase (NAD(P)+): gpsA.
- sn-Glycerol 3-phosphate => 1-Acyl-sn-glycerol 3-phosphate. Acyl phosphate + sn-Glycerol 3-phosphate <=> 1-Acyl-sn-glycerol 3-phosphate + Orthophosphate (R12241, EC 2.3.1.275). Catalysed by acyl phosphate:glycerol-3-phosphate acyltransferase: plsY (MLBD4_02550).
- CDP-diacylglycerol => Phosphatidylglycerophosphate. CDP-diacylglycerol + sn-Glycerol 3-phosphate <=> CMP + Phosphatidylglycerophosphate (R01801, EC 2.7.8.5). Catalysed by CDP-diacylglycerol---glycerol-3-phosphate 3-phosphatidyltransferase: pgsA (MLBD4_01165).
